Metabolic pathways - Bifidobacterium breve JCM 7017 (part 2 of 4)
KEGG pathway bbrj01100
Organism: Bifidobacterium breve JCM 7017 (Prokaryotes > Bacteria > Actinomycetota > Bifidobacterium)
Genes are placed on KEGG's reference pathway by orthology. The organism may not use every step.

dTDP-L-Rha biosynthesis, Glc-1P => dTDP-L-Rha (module M00793, complete in this genome)
1) D-Glucose 1-phosphate <=> dTDP-glucose. dTTP + D-Glucose 1-phosphate <=> Diphosphate + dTDP-glucose (R02328, EC 2.7.7.24). Catalysed by glucose-1-phosphate thymidylyltransferase: B7017_2012.
2) dTDP-glucose <=> dTDP-4-oxo-6-deoxy-D-glucose. dTDP-glucose <=> dTDP-4-oxo-6-deoxy-D-glucose + H2O (R06513, EC 4.2.1.46). Catalysed by dTDP-glucose 4,6-dehydratase: B7017_2010.
3) dTDP-4-oxo-6-deoxy-D-glucose <=> dTDP-4-dehydro-beta-L-rhamnose (R06514, EC 5.1.3.13). Catalysed by dTDP-4-dehydrorhamnose 3,5-epimerase/reductase: B7017_2011.
4) dTDP-4-dehydro-beta-L-rhamnose <=> dTDP-L-rhamnose. dTDP-L-rhamnose + NADP+ <=> dTDP-4-dehydro-beta-L-rhamnose + NADPH + H+ (R02777, EC 1.1.1.133). Catalysed by dTDP-4-dehydrorhamnose 3,5-epimerase/reductase: B7017_2011.

Serine biosynthesis, glycerate-3P => serine (module M00020, complete in this genome)
1) 3-Phospho-D-glycerate <=> 3-Phosphonooxypyruvate. 3-Phospho-D-glycerate + NAD+ <=> 3-Phosphonooxypyruvate + NADH + H+ (R01513, EC 1.1.1.95). Catalysed by D-3-phosphoglycerate dehydrogenase / 2-oxoglutarate reductase: B7017_1239.
2) 3-Phosphonooxypyruvate <=> O-Phospho-L-serine. O-Phospho-L-serine + 2-Oxoglutarate <=> 3-Phosphonooxypyruvate + L-Glutamate (R04173, EC 2.6.1.52). Catalysed by phosphoserine aminotransferase: B7017_1765.
3) O-Phospho-L-serine <=> L-Serine. O-Phospho-L-serine + H2O <=> L-Serine + Orthophosphate (R00582, EC 3.1.3.3). Catalysed by phosphoserine phosphatase: B7017_1595, B7017_1713.

Proline biosynthesis, glutamate => proline (module M00015, complete in this genome)
1) L-Glutamate <=> L-Glutamyl 5-phosphate. ATP + L-Glutamate <=> ADP + L-Glutamyl 5-phosphate (R00239, EC 2.7.2.11). Catalysed by glutamate 5-kinase: B7017_1927.
2) L-Glutamyl 5-phosphate <=> L-Glutamate 5-semialdehyde. L-Glutamate 5-semialdehyde + Orthophosphate + NADP+ <=> L-Glutamyl 5-phosphate + NADPH + H+ (R03313, EC 1.2.1.41). Catalysed by glutamate-5-semialdehyde dehydrogenase: B7017_0682.
3) L-Glutamate 5-semialdehyde <=> (S)-1-Pyrroline-5-carboxylate. L-Glutamate 5-semialdehyde <=> (S)-1-Pyrroline-5-carboxylate + H2O (R03314). Non-enzymatic.
4) (S)-1-Pyrroline-5-carboxylate <=> L-Proline. L-Proline + NADP+ <=> (S)-1-Pyrroline-5-carboxylate + NADPH + H+ (R01251, EC 1.5.1.2). Catalysed by pyrroline-5-carboxylate reductase: B7017_0788.

Arginine biosynthesis, ornithine => arginine (module M00844, complete in this genome)
1) Carbamoyl phosphate + L-Ornithine <=> L-Citrulline. Carbamoyl phosphate + L-Ornithine <=> Orthophosphate + L-Citrulline (R01398, EC 2.1.3.3). Catalysed by ornithine carbamoyltransferase: B7017_0648.
2) L-Citrulline + L-Aspartate <=> N-(L-Arginino)succinate. ATP + L-Citrulline + L-Aspartate <=> AMP + Diphosphate + N-(L-Arginino)succinate (R01954, EC 6.3.4.5). Catalysed by argininosuccinate synthase: B7017_0650.
3) N-(L-Arginino)succinate <=> L-Arginine + Fumarate. N-(L-Arginino)succinate <=> Fumarate + L-Arginine (R01086, EC 4.3.2.1). Catalysed by argininosuccinate lyase: B7017_0655.

Phosphate acetyltransferase-acetate kinase pathway, acetyl-CoA => acetate (module M00579, complete in this genome)
1) Acetyl-CoA <=> Acetyl phosphate. Acetyl-CoA + Orthophosphate <=> CoA + Acetyl phosphate (R00230, EC 2.3.1.8). Catalysed by phosphate acetyltransferase: B7017_0745.
2) Acetyl phosphate <=> Acetate. ATP + Acetate <=> ADP + Acetyl phosphate (R00315, EC 2.7.2.1). Catalysed by acetate kinase: B7017_0744.

Tetrahydrofolate biosynthesis, GTP => THF (module M00126, partly present)
1) GTP <=> Formamidopyrimidine nucleoside triphosphate. GTP + H2O <=> Formamidopyrimidine nucleoside triphosphate (R00428, EC 3.5.4.16). Catalysed by GTP cyclohydrolase IA: B7017_1691.
2) Formamidopyrimidine nucleoside triphosphate <=> 2,5-Diaminopyrimidine nucleoside triphosphate. Formamidopyrimidine nucleoside triphosphate + H2O <=> 2,5-Diaminopyrimidine nucleoside triphosphate + Formate (R05046, EC 3.5.4.16). Catalysed by GTP cyclohydrolase IA: B7017_1691.
3) 2,5-Diaminopyrimidine nucleoside triphosphate <=> 2,5-Diamino-6-(5'-triphosphoryl-3',4'-trihydroxy-2'-oxopentyl)-amino-4-oxopyrimidine (R05048, EC 3.5.4.16). Catalysed by GTP cyclohydrolase IA: B7017_1691.
4) 2,5-Diamino-6-(5'-triphosphoryl-3',4'-trihydroxy-2'-oxopentyl)-amino-4-oxopyrimidine <=> 7,8-Dihydroneopterin 3'-triphosphate. 7,8-Dihydroneopterin 3'-triphosphate + H2O <=> 2,5-Diamino-6-(5'-triphosphoryl-3',4'-trihydroxy-2'-oxopentyl)-amino-4-oxopyrimidine (R04639, EC 3.5.4.16). Catalysed by GTP cyclohydrolase IA: B7017_1691.
5) 7,8-Dihydroneopterin 3'-triphosphate <=> Dihydroneopterin phosphate. Reaction R04638. No gene is listed for this step.
6) Dihydroneopterin phosphate <=> 7,8-Dihydroneopterin. Reaction R04621. No gene is listed for this step.
7) 7,8-Dihydroneopterin <=> 6-(Hydroxymethyl)-7,8-dihydropterin. 7,8-Dihydroneopterin <=> Glycolaldehyde + 6-(Hydroxymethyl)-7,8-dihydropterin (R03504, EC 4.1.2.25). Catalysed by dihydroneopterin aldolase / 2-amino-4-hydroxy-6-hydroxymethyldihydropteridine diphosphokinase: B7017_1689.
8) 6-(Hydroxymethyl)-7,8-dihydropterin <=> 6-Hydroxymethyl-7,8-dihydropterin diphosphate. ATP + 6-(Hydroxymethyl)-7,8-dihydropterin <=> AMP + 6-Hydroxymethyl-7,8-dihydropterin diphosphate (R03503, EC 2.7.6.3). Catalysed by dihydroneopterin aldolase / 2-amino-4-hydroxy-6-hydroxymethyldihydropteridine diphosphokinase: B7017_1689.
9) From the product of step 7: 6-(Hydroxymethyl)-7,8-dihydropterin <=> Dihydropteroate. 6-(Hydroxymethyl)-7,8-dihydropterin + 4-Aminobenzoate <=> Dihydropteroate + H2O (R03066, EC 2.5.1.15). Catalysed by dihydropteroate synthase: B7017_1690.
10) From the product of step 8: 6-Hydroxymethyl-7,8-dihydropterin diphosphate <=> Dihydropteroate. 6-Hydroxymethyl-7,8-dihydropterin diphosphate + 4-Aminobenzoate <=> Diphosphate + Dihydropteroate (R03067, EC 2.5.1.15). Catalysed by dihydropteroate synthase: B7017_1690.
11) Dihydropteroate <=> Dihydrofolate. ATP + Dihydropteroate + L-Glutamate <=> ADP + Orthophosphate + Dihydrofolate (R02237, EC 6.3.2.12, 6.3.2.17). Catalysed by dihydrofolate synthase / folylpolyglutamate synthase: B7017_1215.
12) Dihydrofolate <=> Tetrahydrofolate. Tetrahydrofolate + NAD+ <=> Dihydrofolate + NADH + H+ (R00936, EC 1.5.1.3). Catalysed by dihydrofolate reductase: B7017_1757. Alternatively: Tetrahydrofolate + NADP+ <=> Dihydrofolate + NADPH + H+ (R00939, EC 1.5.1.3). Catalysed by dihydrofolate reductase: B7017_1757.

Citrate cycle (TCA cycle, Krebs cycle) (module M00009, partly present)
1) Acetyl-CoA + Oxaloacetate <=> Citrate. Reaction R00351 (B7017_1651), as in step 1 of module M00010.
2) Citrate <=> Isocitrate. Reaction R01325 (B7017_1166), as in step 2 of module M00010. Then: Reaction R01900 (B7017_1166), as in step 2 of module M00010. Alternatively: Reaction R01324 (B7017_1166), as in step 2 of module M00010.
3) Isocitrate <=> 2-Oxoglutarate. Reaction R01899 (B7017_1079), as in step 3 of module M00010. Then: Reaction R00268 (B7017_1079), as in step 3 of module M00010. Alternatively: Reaction R00267 (B7017_1079), as in step 3 of module M00010.
4) 2-Oxoglutarate + Enzyme N6-(lipoyl)lysine => [Dihydrolipoyllysine-residue succinyltransferase] S-succinyldihydrolipoyllysine. Reaction R00621 then R03316 or R01700. No gene is listed for this step.
5) [Dihydrolipoyllysine-residue succinyltransferase] S-succinyldihydrolipoyllysine => Succinyl-CoA + Enzyme N6-(dihydrolipoyl)lysine. Reaction R02570. No gene is listed for this step.
6) Enzyme N6-(dihydrolipoyl)lysine <=> Enzyme N6-(lipoyl)lysine. Enzyme N6-(dihydrolipoyl)lysine + NAD+ <=> Enzyme N6-(lipoyl)lysine + NADH + H+ (R07618, EC 1.8.1.4). Catalysed by dihydrolipoyl dehydrogenase: B7017_0634.
7) Succinyl-CoA <=> Succinate. ATP + Succinate + CoA <=> ADP + Orthophosphate + Succinyl-CoA (R00405, EC 6.2.1.5). Catalysed by succinyl-CoA synthetase alpha subunit: B7017_0972; succinyl-CoA synthetase beta subunit: B7017_0973.
8) Succinate <=> Fumarate. Quinone + Succinate <=> Hydroquinone + Fumarate (R02164, EC 1.3.5.1). Catalysed by succinate dehydrogenase flavoprotein subunit: B7017_0776; succinate dehydrogenase iron-sulfur subunit: B7017_0775.
9) Fumarate <=> (S)-Malate. Reaction R01082. No gene is listed for this step.
10) (S)-Malate <=> Oxaloacetate. Reaction R00342 or R00361. No gene is listed for this step.

Reductive pentose phosphate cycle (Calvin cycle) (module M00165, partly present)
1) CO2 + D-Ribulose 1,5-bisphosphate <=> 3-Phospho-D-glycerate. Reaction R00024. No gene is listed for this step.
2) 3-Phospho-D-glycerate <=> 3-Phospho-D-glyceroyl phosphate. Reaction R01512 (B7017_0996), as in step 3 of module M00002.
3) 3-Phospho-D-glyceroyl phosphate <=> D-Glyceraldehyde 3-phosphate. Reaction R01061 (B7017_1203), as in step 2 of module M00002.
4) D-Glyceraldehyde 3-phosphate <=> Glycerone phosphate. Reaction R01015 (B7017_0995), as in step 1 of module M00002.
5) D-Glyceraldehyde 3-phosphate + Glycerone phosphate <=> D-Fructose 1,6-bisphosphate. D-Fructose 1,6-bisphosphate <=> Glycerone phosphate + D-Glyceraldehyde 3-phosphate (R01068, EC 4.1.2.13). Catalysed by fructose-bisphosphate aldolase, class II: B7017_0108.
6) D-Fructose 1,6-bisphosphate <=> D-Fructose 6-phosphate. Reaction R00762. No gene is listed for this step.
7) D-Fructose 6-phosphate + D-Glyceraldehyde 3-phosphate <=> D-Erythrose 4-phosphate + D-Xylulose 5-phosphate. Reaction R01067 (B7017_0987), as in step 8 of module M00004.
8) D-Erythrose 4-phosphate + Glycerone phosphate <=> Sedoheptulose 1,7-bisphosphate. Sedoheptulose 1,7-bisphosphate <=> Glycerone phosphate + D-Erythrose 4-phosphate (R01829, EC 4.1.2.13). Catalysed by fructose-bisphosphate aldolase, class II: B7017_0108.
9) From the product of step 7: D-Erythrose 4-phosphate + D-Fructose 6-phosphate <=> Sedoheptulose 7-phosphate + D-Glyceraldehyde 3-phosphate. Reaction R08575 (B7017_0988), as in step 7 of module M00004.
10) From the product of step 8: Sedoheptulose 1,7-bisphosphate <=> Sedoheptulose 7-phosphate. Reaction R01845. No gene is listed for this step.
11) Sedoheptulose 7-phosphate + D-Glyceraldehyde 3-phosphate <=> D-Ribose 5-phosphate + D-Xylulose 5-phosphate. Reaction R01641 (B7017_0987), as in step 6 of module M00004.
12) D-Ribose 5-phosphate <=> D-Ribulose 5-phosphate. Reaction R01056 (B7017_1796), as in step 5 of module M00004.
13) From the product of step 11: D-Xylulose 5-phosphate <=> D-Ribulose 5-phosphate. Reaction R01529 (B7017_0948), as in step 4 of module M00004.
14) D-Ribulose 5-phosphate <=> D-Ribulose 1,5-bisphosphate. Reaction R01523. No gene is listed for this step.

Histidine biosynthesis, PRPP => histidine (module M00026, partly present)
1) 5-Phospho-alpha-D-ribose 1-diphosphate <=> 1-(5-Phospho-D-ribosyl)-ATP. 1-(5-Phospho-D-ribosyl)-ATP + Diphosphate <=> ATP + 5-Phospho-alpha-D-ribose 1-diphosphate (R01071, EC 2.4.2.17). Catalysed by ATP phosphoribosyltransferase: B7017_0950.
2) 1-(5-Phospho-D-ribosyl)-ATP <=> Phosphoribosyl-AMP. 1-(5-Phospho-D-ribosyl)-ATP + H2O <=> Phosphoribosyl-AMP + Diphosphate (R04035, EC 3.6.1.31). Catalysed by phosphoribosyl-ATP pyrophosphohydrolase: B7017_0949.
3) Phosphoribosyl-AMP <=> 5-(5-Phospho-D-ribosylaminoformimino)-1-(5-phosphoribosyl)-imidazole-4-carboxamide. Phosphoribosyl-AMP + H2O <=> 5-(5-Phospho-D-ribosylaminoformimino)-1-(5-phosphoribosyl)-imidazole-4-carboxamide (R04037, EC 3.5.4.19). Catalysed by phosphoribosyl-AMP cyclohydrolase: B7017_1066.
4) 5-(5-Phospho-D-ribosylaminoformimino)-1-(5-phosphoribosyl)-imidazole-4-carboxamide <=> N-(5'-Phospho-D-1'-ribulosylformimino)-5-amino-1-(5''-phospho-D-ribosyl)-4-imidazolecarboxamide (R04640, EC 5.3.1.16). Catalysed by phosphoribosyl isomerase A: B7017_1251.
5) N-(5'-Phospho-D-1'-ribulosylformimino)-5-amino-1-(5''-phospho-D-ribosyl)-4-imidazolecarboxamide <=> D-erythro-1-(Imidazol-4-yl)glycerol 3-phosphate. N-(5'-Phospho-D-1'-ribulosylformimino)-5-amino-1-(5''-phospho-D-ribosyl)-4-imidazolecarboxamide + L-Glutamine <=> D-erythro-1-(Imidazol-4-yl)glycerol 3-phosphate + 1-(5'-Phosphoribosyl)-5-amino-4-imidazolecarboxamide + L-Glutamate (R04558, EC 4.3.2.10). Catalysed by imidazole glycerol-phosphate synthase subunit HisF: B7017_1067; imidazole glycerol-phosphate synthase subunit HisH: B7017_1252.
6) D-erythro-1-(Imidazol-4-yl)glycerol 3-phosphate <=> 3-(Imidazol-4-yl)-2-oxopropyl phosphate. D-erythro-1-(Imidazol-4-yl)glycerol 3-phosphate <=> 3-(Imidazol-4-yl)-2-oxopropyl phosphate + H2O (R03457, EC 4.2.1.19). Catalysed by imidazoleglycerol-phosphate dehydratase: B7017_1254.
7) 3-(Imidazol-4-yl)-2-oxopropyl phosphate <=> L-Histidinol phosphate. L-Histidinol phosphate + 2-Oxoglutarate <=> 3-(Imidazol-4-yl)-2-oxopropyl phosphate + L-Glutamate (R03243, EC 2.6.1.9). Catalysed by histidinol-phosphate aminotransferase: B7017_1255.
8) L-Histidinol phosphate <=> L-Histidinol. Reaction R03013. No gene is listed for this step.
9) L-Histidinol <=> L-Histidinal. L-Histidinol + NAD+ <=> L-Histidinal + NADH + H+ (R03012, EC 1.1.1.23). Catalysed by histidinol dehydrogenase: B7017_1256.
10) L-Histidinal <=> L-Histidine. L-Histidinal + H2O + NAD+ <=> L-Histidine + NADH + H+ (R01163, EC 1.1.1.23). Catalysed by histidinol dehydrogenase: B7017_1256.

C5 isoprenoid biosynthesis, non-mevalonate pathway (module M00096, partly present)
1) D-Glyceraldehyde 3-phosphate + Pyruvate <=> 1-Deoxy-D-xylulose 5-phosphate. Pyruvate + D-Glyceraldehyde 3-phosphate <=> 1-Deoxy-D-xylulose 5-phosphate + CO2 (R05636, EC 2.2.1.7). Catalysed by 1-deoxy-D-xylulose-5-phosphate synthase: B7017_0517.
2) 1-Deoxy-D-xylulose 5-phosphate <=> 2-C-Methyl-D-erythritol 4-phosphate. 2-C-Methyl-D-erythritol 4-phosphate + NADP+ <=> 1-Deoxy-D-xylulose 5-phosphate + NADPH + H+ (R05688, EC 1.1.1.267). Catalysed by 1-deoxy-D-xylulose-5-phosphate reductoisomerase: B7017_0618.
3) 2-C-Methyl-D-erythritol 4-phosphate <=> 4-(Cytidine 5'-diphospho)-2-C-methyl-D-erythritol. 2-C-Methyl-D-erythritol 4-phosphate + CTP <=> 4-(Cytidine 5'-diphospho)-2-C-methyl-D-erythritol + Diphosphate (R05633, EC 2.7.7.60). Catalysed by 2-C-methyl-D-erythritol 4-phosphate cytidylyltransferase: B7017_1897.
4) 4-(Cytidine 5'-diphospho)-2-C-methyl-D-erythritol <=> 2-Phospho-4-(cytidine 5'-diphospho)-2-C-methyl-D-erythritol. 4-(Cytidine 5'-diphospho)-2-C-methyl-D-erythritol + ATP <=> 2-Phospho-4-(cytidine 5'-diphospho)-2-C-methyl-D-erythritol + ADP (R05634, EC 2.7.1.148). Catalysed by 4-diphosphocytidyl-2-C-methyl-D-erythritol kinase: B7017_2117.
5) 2-Phospho-4-(cytidine 5'-diphospho)-2-C-methyl-D-erythritol <=> 2-C-Methyl-D-erythritol 2,4-cyclodiphosphate. 2-Phospho-4-(cytidine 5'-diphospho)-2-C-methyl-D-erythritol <=> 2-C-Methyl-D-erythritol 2,4-cyclodiphosphate + CMP (R05637, EC 4.6.1.12). Catalysed by 2-C-methyl-D-erythritol 2,4-cyclodiphosphate synthase: B7017_0714.
6) 2-C-Methyl-D-erythritol 2,4-cyclodiphosphate <=> 1-Hydroxy-2-methyl-2-butenyl 4-diphosphate. 2-C-Methyl-D-erythritol 2,4-cyclodiphosphate + 2 Reduced ferredoxin <=> 1-Hydroxy-2-methyl-2-butenyl 4-diphosphate + H2O + 2 Oxidized ferredoxin (R08689, EC 1.17.7.1). Catalysed by (E)-4-hydroxy-3-methylbut-2-enyl-diphosphate synthase: B7017_0619. Alternatively: 1-Hydroxy-2-methyl-2-butenyl 4-diphosphate + H2O + Oxidized flavodoxin <=> 2-C-Methyl-D-erythritol 2,4-cyclodiphosphate + Reduced flavodoxin (R10859, EC 1.17.7.3). Catalysed by (E)-4-hydroxy-3-methylbut-2-enyl-diphosphate synthase: B7017_0619.
7) 1-Hydroxy-2-methyl-2-butenyl 4-diphosphate <=> Isopentenyl diphosphate. 1-Hydroxy-2-methyl-2-butenyl 4-diphosphate + 2 Reduced ferredoxin + 2 H+ <=> Isopentenyl diphosphate + 2 Oxidized ferredoxin + H2O (R05884, EC 1.17.7.4). Catalysed by 4-hydroxy-3-methylbut-2-en-1-yl diphosphate reductase: B7017_1205.
8) Isopentenyl diphosphate <=> Dimethylallyl diphosphate. Reaction R01123. No gene is listed for this step.

Shikimate pathway, phosphoenolpyruvate + erythrose-4P => chorismate (module M00022, partly present)
1) Phosphoenolpyruvate + D-Erythrose 4-phosphate <=> 2-Dehydro-3-deoxy-D-arabino-heptonate 7-phosphate. Phosphoenolpyruvate + D-Erythrose 4-phosphate + H2O <=> 2-Dehydro-3-deoxy-D-arabino-heptonate 7-phosphate + Orthophosphate (R01826, EC 2.5.1.54). Catalysed by 3-deoxy-7-phosphoheptulonate synthase: B7017_1892, B7017_1893.
2) 2-Dehydro-3-deoxy-D-arabino-heptonate 7-phosphate <=> 3-Dehydroquinate. 2-Dehydro-3-deoxy-D-arabino-heptonate 7-phosphate <=> 3-Dehydroquinate + Orthophosphate (R03083, EC 4.2.3.4). Catalysed by shikimate kinase / 3-dehydroquinate synthase: B7017_0871.
3) 3-Dehydroquinate <=> 3-Dehydroshikimate. 3-Dehydroquinate <=> 3-Dehydroshikimate + H2O (R03084, EC 4.2.1.10). Catalysed by 3-dehydroquinate dehydratase II: B7017_0872.
4) 3-Dehydroshikimate <=> Shikimate. Reaction R02413. No gene is listed for this step.
5) Shikimate <=> Shikimate 3-phosphate. ATP + Shikimate <=> ADP + Shikimate 3-phosphate (R02412, EC 2.7.1.71). Catalysed by shikimate kinase / 3-dehydroquinate synthase: B7017_0871.
6) Shikimate 3-phosphate <=> 5-O-(1-Carboxyvinyl)-3-phosphoshikimate. Phosphoenolpyruvate + Shikimate 3-phosphate <=> Orthophosphate + 5-O-(1-Carboxyvinyl)-3-phosphoshikimate (R03460, EC 2.5.1.19). Catalysed by 3-phosphoshikimate 1-carboxyvinyltransferase: B7017_0743.
7) 5-O-(1-Carboxyvinyl)-3-phosphoshikimate <=> Chorismate. 5-O-(1-Carboxyvinyl)-3-phosphoshikimate <=> Chorismate + Orthophosphate (R01714, EC 4.2.3.5). Catalysed by chorismate synthase: B7017_0870.

Guanine ribonucleotide biosynthesis, IMP => GDP,GTP (module M00050, partly present)
1) IMP <=> Xanthosine 5'-phosphate. IMP + NAD+ + H2O <=> Xanthosine 5'-phosphate + NADH + H+ (R01130, EC 1.1.1.205). Catalysed by IMP dehydrogenase: B7017_1078, B7017_1665.
2) Xanthosine 5'-phosphate <=> GMP. ATP + Xanthosine 5'-phosphate + Ammonia <=> AMP + Diphosphate + GMP (R01230, EC 6.3.5.2). Catalysed by GMP synthase (glutamine-hydrolysing): B7017_0340, B7017_0748. Alternatively: ATP + Xanthosine 5'-phosphate + L-Glutamine + H2O <=> AMP + Diphosphate + GMP + L-Glutamate (R01231, EC 6.3.5.2). Catalysed by GMP synthase (glutamine-hydrolysing): B7017_0340, B7017_0748.
3) GMP <=> GDP. ATP + GMP <=> ADP + GDP (R00332, EC 2.7.4.8). Catalysed by guanylate kinase: B7017_0596.
4) GDP <=> GTP. Reaction R00330. No gene is listed for this step.

Deoxyribonucleotide biosynthesis, ADP/GDP/CDP/UDP => dATP/dGTP/dCTP/dUTP (module M00053, partly present)
1) ADP <=> dADP. dADP + Thioredoxin disulfide + H2O <=> Thioredoxin + ADP (R02017, EC 1.17.4.1). Catalysed by ribonucleoside-diphosphate reductase alpha chain: B7017_2104; ribonucleoside-diphosphate reductase beta chain: B7017_2102.
2) dADP <=> dATP. Reaction R01137. No gene is listed for this step.
3) New starting compound: GDP <=> dGDP. dGDP + Thioredoxin disulfide + H2O <=> GDP + Thioredoxin (R02019, EC 1.17.4.1). Catalysed by ribonucleoside-diphosphate reductase alpha chain: B7017_2104; ribonucleoside-diphosphate reductase beta chain: B7017_2102.
4) dGDP <=> dGTP. Reaction R01857. No gene is listed for this step.
5) New starting compound: CDP <=> dCDP. dCDP + Thioredoxin disulfide + H2O <=> Thioredoxin + CDP (R02024, EC 1.17.4.1). Catalysed by ribonucleoside-diphosphate reductase alpha chain: B7017_2104; ribonucleoside-diphosphate reductase beta chain: B7017_2102.
6) dCDP <=> dCTP. Reaction R02326. No gene is listed for this step.
7) New starting compound: UDP <=> dUDP. dUDP + Thioredoxin disulfide + H2O <=> Thioredoxin + UDP (R02018, EC 1.17.4.1). Catalysed by ribonucleoside-diphosphate reductase alpha chain: B7017_2104; ribonucleoside-diphosphate reductase beta chain: B7017_2102.
8) dUDP <=> dUTP. Reaction R02331. No gene is listed for this step.

Fatty acid biosynthesis, initiation (module M00082, partly present)
1) Acetyl-CoA <=> Malonyl-CoA. ATP + Acetyl-CoA + HCO3- <=> ADP + Orthophosphate + Malonyl-CoA (R00742, EC 6.4.1.2). Catalysed by acetyl-CoA/propionyl-CoA/long-chain acyl-CoA carboxylase, biotin carboxylase, biotin carboxyl carrier protein: B7017_1915.
2) Malonyl-CoA <=> Malonyl-[acyl-carrier protein]. Malonyl-CoA + Acyl-carrier protein <=> CoA + Malonyl-[acyl-carrier protein] (R01626, EC 2.3.1.-). Catalysed by fatty acid synthase, bacteria type: B7017_1913.
3) From the substrate of step 1: Acetyl-CoA <=> Acetyl-[acyl-carrier protein]. Acetyl-CoA + Acyl-carrier protein <=> CoA + Acetyl-[acyl-carrier protein] (R01624, EC 2.3.1.-). Catalysed by fatty acid synthase, bacteria type: B7017_1913.
4) Acetyl-[acyl-carrier protein] + Malonyl-[acyl-carrier protein] <=> Acetoacetyl-[acp]. Reaction R04355 (B7017_1913), as in step 1 of module M00083.

Pyrimidine deoxyribonucleotide biosynthesis, UDP => dTTP (module M00938, partly present)
1) UDP <=> dUDP. Reaction R02018 (B7017_2104, B7017_2102), as in step 7 of module M00053.
2) dUDP <=> dUTP. Reaction R02331. No gene is listed for this step.
3) dUTP <=> dUMP. dUTP + H2O <=> dUMP + Diphosphate (R02100, EC 3.6.1.23). Catalysed by dUTP diphosphatase: B7017_1130.
4) dUMP <=> dTMP. dUMP + 5,10-Methylenetetrahydrofolate <=> Dihydrofolate + dTMP (R02101, EC 2.1.1.45). Catalysed by thymidylate synthase: B7017_1758.
5) dTMP <=> dTDP. ATP + dTMP <=> ADP + dTDP (R02094, EC 2.7.4.9). Catalysed by dTMP kinase: B7017_0187.
6) dTDP <=> dTTP. Reaction R02093. No gene is listed for this step.

Phenylalanine biosynthesis, chorismate => phenylpyruvate => phenylalanine (module M00024, partly present)
1) Chorismate <=> Prephenate (R01715, EC 5.4.99.5). Catalysed by chorismate mutase: B7017_0267; chorismate mutase / prephenate dehydratase: B7017_1182.
2) Prephenate <=> Phenylpyruvate. Prephenate <=> Phenylpyruvate + H2O + CO2 (R01373, EC 4.2.1.51). Catalysed by chorismate mutase / prephenate dehydratase: B7017_1182.
3) Phenylpyruvate <=> L-Phenylalanine. L-Phenylalanine + 2-Oxoglutarate <=> Phenylpyruvate + L-Glutamate (R00694, EC 2.6.1.1, 2.6.1.9). Catalysed by aspartate aminotransferase: B7017_1925; histidinol-phosphate aminotransferase: B7017_1255; aspartate aminotransferase: B7017_1002.

Tyrosine biosynthesis, chorismate => HPP => tyrosine (module M00025, partly present)
1) Chorismate <=> Prephenate. Reaction R01715 (B7017_0267, B7017_1182), as in step 1 of module M00024.
2) Prephenate <=> 3-(4-Hydroxyphenyl)pyruvate. Prephenate + NAD+ <=> 3-(4-Hydroxyphenyl)pyruvate + CO2 + NADH + H+ (R01728, EC 1.3.1.12). Catalysed by prephenate dehydrogenase: B7017_1181.
3) 3-(4-Hydroxyphenyl)pyruvate <=> L-Tyrosine. L-Tyrosine + 2-Oxoglutarate <=> 3-(4-Hydroxyphenyl)pyruvate + L-Glutamate (R00734, EC 2.6.1.1, 2.6.1.9). Catalysed by aspartate aminotransferase: B7017_1925; histidinol-phosphate aminotransferase: B7017_1255; aspartate aminotransferase: B7017_1002.

C10-C20 isoprenoid biosynthesis, bacteria (module M00364, partly present)
1) Dimethylallyl diphosphate + Isopentenyl diphosphate <=> Geranyl diphosphate. Dimethylallyl diphosphate + Isopentenyl diphosphate <=> Diphosphate + Geranyl diphosphate (R01658, EC 2.5.1.1). Catalysed by geranylgeranyl diphosphate synthase, type I: B7017_1144.
2) Geranyl diphosphate + Isopentenyl diphosphate <=> trans,trans-Farnesyl diphosphate. Geranyl diphosphate + Isopentenyl diphosphate <=> Diphosphate + trans,trans-Farnesyl diphosphate (R02003, EC 2.5.1.10). Catalysed by geranylgeranyl diphosphate synthase, type I: B7017_1144.
3) trans,trans-Farnesyl diphosphate + Isopentenyl diphosphate <=> Geranylgeranyl diphosphate. trans,trans-Farnesyl diphosphate + Isopentenyl diphosphate <=> Diphosphate + Geranylgeranyl diphosphate (R02061, EC 2.5.1.29). Catalysed by geranylgeranyl diphosphate synthase, type I: B7017_1144.

Adenine ribonucleotide biosynthesis, IMP => ADP,ATP (module M00049, partly present)
1) IMP <=> N6-(1,2-Dicarboxyethyl)-AMP. GTP + IMP + L-Aspartate <=> GDP + Orthophosphate + N6-(1,2-Dicarboxyethyl)-AMP (R01135, EC 6.3.4.4). Catalysed by adenylosuccinate synthase: B7017_0109.
2) N6-(1,2-Dicarboxyethyl)-AMP <=> AMP. N6-(1,2-Dicarboxyethyl)-AMP <=> Fumarate + AMP (R01083, EC 4.3.2.2). Catalysed by adenylosuccinate lyase: B7017_1579.
3) AMP <=> ADP. ATP + AMP <=> 2 ADP (R00127, EC 2.7.4.3). Catalysed by adenylate kinase: B7017_1816.
4) ADP <=> ATP. Reaction R00331. No gene is listed for this step.

Pyrimidine ribonucleotide biosynthesis, UMP => UDP/UTP,CDP/CTP (module M00052, partly present)
1) UMP <=> UDP. ATP + UMP <=> ADP + UDP (R00158, EC 2.7.4.22). Catalysed by uridylate kinase: B7017_1072.
2) UDP <=> UTP. Reaction R00156. No gene is listed for this step.
3) UTP <=> CTP. ATP + UTP + Ammonia <=> ADP + Orthophosphate + CTP (R00571, EC 6.3.4.2). Catalysed by CTP synthase: B7017_0873. Alternatively: ATP + UTP + L-Glutamine + H2O <=> ADP + Orthophosphate + CTP + L-Glutamate (R00573, EC 6.3.4.2). Catalysed by CTP synthase: B7017_0873.
4) CTP <=> CDP. Reaction R00570. No gene is listed for this step.

C1-unit interconversion, prokaryotes (module M00140, partly present)
1) Tetrahydrofolate <=> 5,10-Methylenetetrahydrofolate. Reaction R00945. No gene is listed for this step.
2) 5,10-Methylenetetrahydrofolate <=> 5,10-Methenyltetrahydrofolate. 5,10-Methylenetetrahydrofolate + NADP+ <=> 5,10-Methenyltetrahydrofolate + NADPH (R01220, EC 1.5.1.5). Catalysed by methylenetetrahydrofolate dehydrogenase (NADP+) / methenyltetrahydrofolate cyclohydrolase: B7017_0718.
3) 5,10-Methenyltetrahydrofolate <=> 10-Formyltetrahydrofolate. 5,10-Methenyltetrahydrofolate + H2O <=> 10-Formyltetrahydrofolate + H+ (R01655, EC 3.5.4.9). Catalysed by methylenetetrahydrofolate dehydrogenase (NADP+) / methenyltetrahydrofolate cyclohydrolase: B7017_0718.
4) 10-Formyltetrahydrofolate <=> Tetrahydrofolate. Tetrahydrofolate + Formate + ATP <=> ADP + Orthophosphate + 10-Formyltetrahydrofolate (R00943, EC 6.3.4.3). Catalysed by formate--tetrahydrofolate ligase: B7017_0195.

Coenzyme A biosynthesis, pantothenate => CoA (module M00120, partly present)
1) Pantothenate <=> D-4'-Phosphopantothenate. ATP + Pantothenate <=> ADP + D-4'-Phosphopantothenate (R03018, EC 2.7.1.33). Catalysed by type III pantothenate kinase: B7017_0485.
2) D-4'-Phosphopantothenate <=> (R)-4'-Phosphopantothenoyl-L-cysteine. Reaction R04230 or R04231. No gene is listed for this step.
3) (R)-4'-Phosphopantothenoyl-L-cysteine <=> Pantetheine 4'-phosphate. Reaction R03269. No gene is listed for this step.
4) Pantetheine 4'-phosphate <=> Dephospho-CoA. ATP + Pantetheine 4'-phosphate <=> Diphosphate + Dephospho-CoA (R03035, EC 2.7.7.3). Catalysed by pantetheine-phosphate adenylyltransferase: B7017_0350.
5) Dephospho-CoA <=> CoA. ATP + Dephospho-CoA <=> ADP + CoA (R00130, EC 2.7.1.24). Catalysed by dephospho-CoA kinase: B7017_0720.

Isoleucine biosynthesis, pyruvate => 2-oxobutanoate (module M00535, partly present)
1) Pyruvate <=> (R)-2-Methylmalate. Reaction R07399. No gene is listed for this step.
2) (R)-2-Methylmalate <=> 2-Methylmaleate. (R)-2-Methylmalate <=> 2-Methylmaleate + H2O (R03896, EC 4.2.1.35). Catalysed by 3-isopropylmalate/(R)-2-methylmalate dehydratase large subunit: B7017_1964; 3-isopropylmalate/(R)-2-methylmalate dehydratase small subunit: B7017_1963.
3) 2-Methylmaleate <=> D-erythro-3-Methylmalate. 2-Methylmaleate + H2O <=> D-erythro-3-Methylmalate (R03898, EC 4.2.1.35). Catalysed by 3-isopropylmalate/(R)-2-methylmalate dehydratase large subunit: B7017_1964; 3-isopropylmalate/(R)-2-methylmalate dehydratase small subunit: B7017_1963.
4) D-erythro-3-Methylmalate <=> 2-Oxobutanoate. 2-Oxobutanoate + CO2 + NADH + H+ <=> D-erythro-3-Methylmalate + NAD+ (R00994, EC 1.1.1.85). Catalysed by 3-isopropylmalate dehydrogenase: B7017_0439.

Trehalose biosynthesis, D-glucose-1P => trehalose (module M00565, partly present)
1) D-Glucose 1-phosphate <=> ADP-glucose. ATP + D-Glucose 1-phosphate <=> Diphosphate + ADP-glucose (R00948, EC 2.7.7.27). Catalysed by glucose-1-phosphate adenylyltransferase: B7017_0881.
2) ADP-glucose <=> Amylose. Reaction R02421. No gene is listed for this step.
3) Amylose <=> Starch (R02110, EC 2.4.1.18). Catalysed by 1,4-alpha-glucan branching enzyme: B7017_0712.
4) Starch <=> Maltodextrin. Starch + n H2O <=> (n+1) Maltodextrin (R11261, EC 3.2.1.68). Catalysed by isoamylase: B7017_0729, B7017_1849.
5) Maltodextrin <=> 1-alpha-D-[(1->4)-alpha-D-Glucosyl](n-1)-alpha-D-glucopyranoside. Reaction R01824. No gene is listed for this step.
6) 1-alpha-D-[(1->4)-alpha-D-Glucosyl](n-1)-alpha-D-glucopyranoside <=> alpha,alpha-Trehalose. Reaction R11256. No gene is listed for this step.

Cysteine biosynthesis, methionine => cysteine (module M00609, partly present)
1) L-Methionine <=> S-Adenosyl-L-methionine. Orthophosphate + Diphosphate + S-Adenosyl-L-methionine <=> ATP + L-Methionine + H2O (R00177, EC 2.5.1.6). Catalysed by S-adenosylmethionine synthetase: B7017_1601.
2) S-Adenosyl-L-methionine <=> S-Adenosyl-L-homocysteine. Reaction R10404. No gene is listed for this step.
3) S-Adenosyl-L-homocysteine <=> S-Ribosyl-L-homocysteine. S-Adenosyl-L-homocysteine + H2O <=> S-Ribosyl-L-homocysteine + Adenine (R00194, EC 3.2.2.9). Catalysed by adenosylhomocysteine nucleosidase: B7017_1891.
4) S-Ribosyl-L-homocysteine <=> L-Homocysteine. S-Ribosyl-L-homocysteine <=> (S)-4,5-Dihydroxypentane-2,3-dione + L-Homocysteine (R01291, EC 4.4.1.21). Catalysed by S-ribosylhomocysteine lyase: B7017_0494.
5) L-Homocysteine <=> L-Cystathionine. Reaction R10305. No gene is listed for this step.
6) L-Cystathionine <=> L-Cysteine. Reaction R01001. No gene is listed for this step.

Thiamine salvage pathway, HMP/HET => TMP (module M00899, partly present)
1) 5-(2-Hydroxyethyl)-4-methylthiazole <=> 4-Methyl-5-(2-phosphooxyethyl)thiazole. ATP + 5-(2-Hydroxyethyl)-4-methylthiazole <=> ADP + 4-Methyl-5-(2-phosphooxyethyl)thiazole (R04448, EC 2.7.1.50). Catalysed by hydroxyethylthiazole kinase: B7017_1516.
2) New starting compound: 4-Amino-5-hydroxymethyl-2-methylpyrimidine <=> 4-Amino-2-methyl-5-(phosphooxymethyl)pyrimidine. ATP + 4-Amino-5-hydroxymethyl-2-methylpyrimidine <=> ADP + 4-Amino-2-methyl-5-(phosphooxymethyl)pyrimidine (R03471, EC 2.7.1.49). Catalysed by hydroxymethylpyrimidine/phosphomethylpyrimidine kinase: B7017_1519.
3) 4-Amino-2-methyl-5-(phosphooxymethyl)pyrimidine <=> 4-Amino-5-hydroxymethyl-2-methylpyrimidine diphosphate. ATP + 4-Amino-2-methyl-5-(phosphooxymethyl)pyrimidine <=> ADP + 4-Amino-5-hydroxymethyl-2-methylpyrimidine diphosphate (R04509, EC 2.7.4.7). Catalysed by hydroxymethylpyrimidine/phosphomethylpyrimidine kinase: B7017_1519.
4) 4-Amino-5-hydroxymethyl-2-methylpyrimidine diphosphate + 4-Methyl-5-(2-phosphooxyethyl)thiazole <=> Thiamin monophosphate. Reaction R03223. No gene is listed for this step.

Galactofuranan biosynthesis, decaprenyl phosphate + UDP-GlcNAc (+ dTDP-Rha/UDP-Galf) => GL-5 (module M00888, partly present)
1) Decaprenol phosphate + UDP-N-acetyl-D-glucosamine <=> GlcNAc-pyrophosphoryldecaprenol. UDP-N-acetyl-D-glucosamine + Decaprenol phosphate <=> UMP + GlcNAc-pyrophosphoryldecaprenol (R12075, EC 2.7.8.35). Catalysed by UDP-GlcNAc:undecaprenyl-phosphate/decaprenyl-phosphate GlcNAc-1-phosphate transferase: B7017_1666.
2) GlcNAc-pyrophosphoryldecaprenol + dTDP-L-rhamnose <=> Rhamnosyl-N-acetyl-glucosaminyl-decaprenyl diphosphate. Reaction R12077. No gene is listed for this step.
3) Rhamnosyl-N-acetyl-glucosaminyl-decaprenyl diphosphate + UDP-alpha-D-galactofuranose <=> Glycolipid 3. UDP-alpha-D-galactofuranose + Rhamnosyl-N-acetyl-glucosaminyl-decaprenyl diphosphate <=> UDP + Glycolipid 3 (R12078, EC 2.4.1.287). Catalysed by rhamnopyranosyl-N-acetylglucosaminyl-diphospho-decaprenol beta-1,3/1,4-galactofuranosyltransferase: B7017_1531.
4) Glycolipid 3 <=> Glycolipid 4. UDP-alpha-D-galactofuranose + Glycolipid 3 <=> UDP + Glycolipid 4 (R12079, EC 2.4.1.287). Catalysed by rhamnopyranosyl-N-acetylglucosaminyl-diphospho-decaprenol beta-1,3/1,4-galactofuranosyltransferase: B7017_1531.
5) Glycolipid 4 <=> Glycolipid 5. Reaction R12080. No gene is listed for this step.

Glycogen degradation, glycogen => glucose-6P (module M00855, partly present)
1) Starch <=> D-Glucose 1-phosphate. Starch + Orthophosphate <=> Amylose + D-Glucose 1-phosphate (R02111, EC 2.4.1.1). Catalysed by glycogen phosphorylase: B7017_0072, B7017_0813; 4-alpha-glucanotransferase: B7017_0133, B7017_1852.
2) D-Glucose 1-phosphate <=> D-Glucose 6-phosphate (R08639, EC 5.4.2.2). Catalysed by phosphoglucomutase: B7017_1791.
